Metabolism of xenobiotics by cytochrome P450 in Lactiplantibacillus plantarum ZJ316
Subsystem of 1284663.3 (emmamglass/PATHGENN), a genome-scale metabolic model of Lactiplantibacillus plantarum ZJ316. It holds 3 reactions and 13 genes.
The model file names no subsystems; reactions are grouped by the subsystem or pathway that their identifiers have in BiGG, VMH, KEGG or MetaCyc, so a group may be only a fragment of its pathway.
Identifiers like btro:FJR70_10400 are KEGG genes, often of other species, which seem to stand in for this genome's matching genes.

1. Trichloroethanol:NAD+ oxidoreductase (rxn32682_c), EC 1.1.1.1
   Chloral hydrate + NADH + H+ ⇌ Trichloroethanol + H2O + NAD  (cytosol)
   Genes: btro:FJR70_10400 or lpj:JDM1_0090 or wei:EQG49_11970 or lpj:JDM1_1399 or lpj:JDM1_2308 or lpl:lp_1665 or lpt:zj316_0295 or btm:MC28_2655 or lps:LPST_C0068 or lros:LROSL1_0248 or reh:H16_B1699

2. carbonyl reductase (rxn16257_c), EC 1.1.1.146, 1.1.1.184, 1.3.1.20
   NNK (carcinogen) + NADPH + H+ ⇌ 4-(Methylnitrosamino)-1-(3-pyridyl)-1-butanol + NADP  (cytosol)
   Genes: scu:SCE1572_17400

3. 1,2-Dihydronaphthalene-1,2-diol dehydrogenase (rxn32876_c), EC 1.3.1.20
   1,2-Dihydronaphthalene-1,2-diol + NADP → 1,2-Naphthalenediol + NADPH + H+  (cytosol)
   Genes: ppy:PPE_00921

Genes: btro:FJR70_10400, lpj:JDM1_0090, wei:EQG49_11970, lpj:JDM1_1399, lpj:JDM1_2308, lpl:lp_1665, lpt:zj316_0295, btm:MC28_2655, lps:LPST_C0068, lros:LROSL1_0248, reh:H16_B1699, scu:SCE1572_17400, ppy:PPE_00921